One subsystem of Lactobacillus rhamnosus strain 116 (Tjmoutinho/Lactobacillus), a genome-scale metabolic model of Lacticaseibacillus rhamnosus: 20 reactions and 22 genes.
The model file names no subsystems; reactions are grouped by the subsystem or pathway that their identifiers have in BiGG, VMH, KEGG or MetaCyc, so a group may be only a fragment of its pathway.

1. ATP:L-aspartate 4-phosphotransferase, EC 2.7.2.4
   ATP + L-Aspartate <-> ADP + 4-Phospho-L-aspartate  (cytosol)
   Genes: 47715__SBML_DOTWSBML_DOT__peg_._2796 or 47715__SBML_DOTWSBML_DOT__peg_._304

2. L-Aspartate-4-semialdehyde:NADP+ oxidoreductase (phosphorylating), EC 1.2.1.11
   NADPH + H+ + 4-Phospho-L-aspartate -> NADP + Phosphate + L-Aspartate4-semialdehyde  (cytosol)
   Genes: 47715__SBML_DOTWSBML_DOT__peg_._302 or 47715__SBML_DOTWSBML_DOT__peg_._302

3. L-Homoserine:NAD+ oxidoreductase, EC 1.1.1.3
   NAD + L-Homoserine <-> NADH + H+ + L-Aspartate4-semialdehyde  (cytosol)
   Genes: 47715__SBML_DOTWSBML_DOT__peg_._2795 or 47715__SBML_DOTWSBML_DOT__peg_._2795

4. L-Homoserine:NADP+ oxidoreductase, EC 1.1.1.3
   NADP + L-Homoserine <-> NADPH + H+ + L-Aspartate4-semialdehyde  (cytosol)
   Genes: 47715__SBML_DOTWSBML_DOT__peg_._2795 or 47715__SBML_DOTWSBML_DOT__peg_._2795

5. ATP:(R)-glycerate 3-phosphotransferase, EC 2.7.1.31
   ATP + Glycerate <-> ADP + H+ + 3-Phosphoglycerate  (cytosol)
   Genes: 47715__SBML_DOTWSBML_DOT__peg_._2326 or 47715__SBML_DOTWSBML_DOT__peg_._2327

6. 3-Phospho-D-glycerate:NAD+ 2-oxidoreductase, EC 1.1.1.95
   NAD + 3-Phosphoglycerate <-> NADH + H+ + 3-Phosphonooxypyruvate  (cytosol)
   Genes: 47715__SBML_DOTWSBML_DOT__peg_._1529 or 47715__SBML_DOTWSBML_DOT__peg_._2065

7. D-Glycerate:NADP+ 2-oxidoreductase, EC 1.1.1.79, 1.1.1.81
   NADP + Glycerate <-> NADPH + H+ + Hydroxypyruvate  (cytosol)
   Genes: 47715__SBML_DOTWSBML_DOT__peg_._198 or 47715__SBML_DOTWSBML_DOT__peg_._198

8. D-Glycerate:NAD+ 2-oxidoreductase, EC 1.1.1.26, 1.1.1.29, 1.1.1.81
   NAD + Glycerate <-> NADH + H+ + Hydroxypyruvate  (cytosol)
   Genes: 47715__SBML_DOTWSBML_DOT__peg_._198 or 47715__SBML_DOTWSBML_DOT__peg_._198 or 47715__SBML_DOTWSBML_DOT__peg_._198

9. ATP:L-homoserine O-phosphotransferase, EC 2.7.1.39
   ATP + L-Homoserine <-> ADP + H+ + O-Phospho-L-homoserine  (cytosol)
   Genes: 47715__SBML_DOTWSBML_DOT__peg_._2793

10. O-phospho-L-homoserine phosphate-lyase (adding water;L-threonine-forming), EC 4.2.3.1, 4.2.99.2
   H2O + O-Phospho-L-homoserine -> Phosphate + L-Threonine  (cytosol)
   Genes: 47715__SBML_DOTWSBML_DOT__peg_._2794

11. rxn12191, EC 1.1.1.-, 1.1.1.1
   NADP + Choline <-> NADPH + H+ + Betaine aldehyde  (cytosol)
   Genes: 47715__SBML_DOTWSBML_DOT__peg_._1058 or 47715__SBML_DOTWSBML_DOT__peg_._1580

12. choline dehydrogenase, EC 1.1.1.1
   NAD + Choline <-> NADH + H+ + Betaine aldehyde  (cytosol)
   Genes: 47715__SBML_DOTWSBML_DOT__peg_._1058 or 47715__SBML_DOTWSBML_DOT__peg_._1580

13. L-cystathionine cysteine-lyase (deaminating; 2-oxobutanoate-forming), EC 4.4.1.1
   H2O + Cystathionine -> NH3 + L-Cysteine + 2-Oxobutyrate  (cytosol)
   Genes: 47715__SBML_DOTWSBML_DOT__peg_._1412

14. S-Adenosyl-L-methionine:glycine N-methyltransferase, EC 2.1.1.156, 2.1.1.162, 2.1.1.20
   S-Adenosyl-homocysteine + H+ + Sarcosine -> S-Adenosyl-L-methionine + Glycine  (cytosol)

15. 5,10-Methylenetetrahydrofolate:glycine hydroxymethyltransferase, EC 2.1.2.1
   H2O + Glycine + 5-10-Methylenetetrahydrofolate <-> L-Serine + Tetrahydrofolate  (cytosol)
   Genes: 47715__SBML_DOTWSBML_DOT__peg_._504

16. L-serine ammonia-lyase, EC 4.2.1.13, 4.3.1.17, 4.3.1.19
   L-Serine -> NH3 + Pyruvate  (cytosol)
   Genes: 47715__SBML_DOTWSBML_DOT__peg_._2187 and 47715__SBML_DOTWSBML_DOT__peg_._2188

17. L-serine hydro-lyase [adding 1-C-(indol-3-yl)glycerol 3-phosphate; L-tryptophan and glyceraldehyde-3-phosphate-forming], EC 4.2.1.20
   L-Serine + Indoleglycerol phosphate -> H2O + L-Tryptophan + Glyceraldehyde3-phosphate  (cytosol)
   Genes: 47715__SBML_DOTWSBML_DOT__peg_._322 and 47715__SBML_DOTWSBML_DOT__peg_._323

18. S-aminomethyldihydrolipoylprotein:(6S)-tetrahydrofolate aminomethyltransferase (ammonia-forming), EC 2.1.2.10
   Tetrahydrofolate + S-Aminomethyldihydrolipoylprotein -> NH3 + 5-10-Methylenetetrahydrofolate + Dihydrolipolprotein  (cytosol)
   Genes: 47715__SBML_DOTWSBML_DOT__peg_._485 or 47715__SBML_DOTWSBML_DOT__peg_._1977

19. dihydrolipoylprotein:NAD+ oxidoreductase, EC 1.8.1.4
   NAD + Dihydrolipolprotein <-> NADH + H+ + Lipoylprotein  (cytosol)
   Genes: 47715__SBML_DOTWSBML_DOT__peg_._485 or 47715__SBML_DOTWSBML_DOT__peg_._485

20. L-Arginine:glycine amidinotransferase, EC 2.1.4.1
   Glycine + L-Arginine <-> Ornithine + Glycocyamine  (cytosol)
   Genes: 47715__SBML_DOTWSBML_DOT__peg_._469

Genes: 47715__SBML_DOTWSBML_DOT__peg_._2187, 47715__SBML_DOTWSBML_DOT__peg_._2188, 47715__SBML_DOTWSBML_DOT__peg_._485, 47715__SBML_DOTWSBML_DOT__peg_._2796, 47715__SBML_DOTWSBML_DOT__peg_._304, 47715__SBML_DOTWSBML_DOT__peg_._2326, 47715__SBML_DOTWSBML_DOT__peg_._2327, 47715__SBML_DOTWSBML_DOT__peg_._504, 47715__SBML_DOTWSBML_DOT__peg_._2795, 47715__SBML_DOTWSBML_DOT__peg_._302, 47715__SBML_DOTWSBML_DOT__peg_._198, 47715__SBML_DOTWSBML_DOT__peg_._2793, 47715__SBML_DOTWSBML_DOT__peg_._469, 47715__SBML_DOTWSBML_DOT__peg_._1058, 47715__SBML_DOTWSBML_DOT__peg_._1580, 47715__SBML_DOTWSBML_DOT__peg_._2794, 47715__SBML_DOTWSBML_DOT__peg_._1529, 47715__SBML_DOTWSBML_DOT__peg_._2065, 47715__SBML_DOTWSBML_DOT__peg_._1977, 47715__SBML_DOTWSBML_DOT__peg_._1412, 47715__SBML_DOTWSBML_DOT__peg_._322, 47715__SBML_DOTWSBML_DOT__peg_._323

Subsystem: Glycine, serine and threonine metabolism